A KEGG organism pathway
Organism: Streptomyces albus (Prokaryotes > Bacteria > Actinomycetota > Streptomyces) (part 4 of 10)
The steps and any description are KEGG's general ones. This genome's genes are matched to them by orthology.

Reaction sequence 52 (genes listed for only part of it)
(7) From the product of step 4: Glutarate <=> Glutaryl-CoA. Reaction R13035. No gene is listed for this step.
(8) Glutaryl-CoA <=> Crotonoyl-CoA. Glutaryl-CoA + Electron-transferring flavoprotein <=> Crotonoyl-CoA + Reduced electron-transferring flavoprotein + CO2 (R02488, EC 1.3.8.6). Catalysed by glutaryl-CoA dehydrogenase: SLNWT_6133.
(9) Crotonoyl-CoA <=> (S)-3-Hydroxybutanoyl-CoA. Reaction R03026 (SLNWT_1815, SLNWT_6769, SLNWT_2481, SLNWT_6924, SLNWT_0400), as in step 26 of reaction sequence 1.
(10) (S)-3-Hydroxybutanoyl-CoA <=> Acetoacetyl-CoA. Reaction R01975 (SLNWT_0400), as in step 27 of reaction sequence 1.
(11) Acetoacetyl-CoA <=> Acetyl-CoA. Reaction R00238 (SLNWT_0055, SLNWT_0069, SLNWT_0071, SLNWT_0402, SLNWT_1887, SLNWT_2623, SLNWT_2728, SLNWT_6926, SLNWT_0812, SLNWT_6938), as in step 28 of reaction sequence 1.

Reaction sequence 53 (genes listed for only part of it)
(1) Uroporphyrinogen III <=> Precorrin 2. Reaction R03194 (SLNWT_6377, SLNWT_2809), as in step 6 of reaction sequence 15.
(2) Precorrin 2 <=> Precorrin 3A. S-Adenosyl-L-methionine + Precorrin 2 <=> S-Adenosyl-L-homocysteine + Precorrin 3A + H+ (R03948, EC 2.1.1.130). Catalysed by precorrin-2 C20-methyltransferase / precorrin-3B C17-methyltransferase: SLNWT_3410.
(3) Precorrin 3A <=> Precorrin 3B. Reaction R05217. No gene is listed for this step.
(4) Precorrin 3B <=> Precorrin 4. S-Adenosyl-L-methionine + Precorrin 3B <=> S-Adenosyl-L-homocysteine + Precorrin 4 (R05180, EC 2.1.1.131). Catalysed by precorrin-2 C20-methyltransferase / precorrin-3B C17-methyltransferase: SLNWT_3410.
(5) Precorrin 4 <=> Precorrin 5. S-Adenosyl-L-methionine + Precorrin 4 <=> S-Adenosyl-L-homocysteine + Precorrin 5 (R05181, EC 2.1.1.133). Catalysed by precorrin-4/cobalt-precorrin-4 C11-methyltransferase: SLNWT_3425.
(6) Precorrin 5 <=> Precorrin 6X. Precorrin 6X + Acetate + S-Adenosyl-L-homocysteine <=> Precorrin 5 + S-Adenosyl-L-methionine + H2O (R05219, EC 2.1.1.152). Catalysed by precorrin-6A synthase: SLNWT_6775.
(7) Precorrin 6X <=> Precorrin 6Y. Precorrin 6Y + NADP+ <=> Precorrin 6X + NADPH + H+ (R05150, EC 1.3.1.54). Catalysed by precorrin-6A/cobalt-precorrin-6A reductase: SLNWT_3417.
(8) Precorrin 6Y <=> Precorrin 8X. 2 S-Adenosyl-L-methionine + Precorrin 6Y <=> 2 S-Adenosyl-L-homocysteine + Precorrin 8X + CO2 (R05149, EC 2.1.1.132). Catalysed by precorrin-6B C5,15-methyltransferase / cobalt-precorrin-6B C5,C15-methyltransferase: SLNWT_3426, SLNWT_6374.
(9) Precorrin 8X <=> Hydrogenobyrinate. Reaction R05177. No gene is listed for this step.
(10) Hydrogenobyrinate <=> Hydrogenobyrinate a,c diamide. Hydrogenobyrinate + 2 L-Glutamine + 2 ATP + 2 H2O <=> Hydrogenobyrinate a,c diamide + 2 Orthophosphate + 2 L-Glutamate + 2 ADP (R05224, EC 6.3.5.9). Catalysed by cobyrinic acid a,c-diamide synthase: SLNWT_6020.
(11) Hydrogenobyrinate a,c diamide <=> Cob(II)yrinate a,c diamide. Hydrogenobyrinate a,c diamide + Cobalt ion + ATP + H2O <=> Cob(II)yrinate a,c diamide + Orthophosphate + ADP + H+ (R05227, EC 6.6.1.2). Catalysed by cobaltochelatase CobN: SLNWT_3407.

Reaction sequence 54 (genes listed for only part of it)
(1) GTP <=> 2,5-Diamino-6-(5-phospho-D-ribosylamino)pyrimidin-4(3H)-one. GTP + 4 H2O <=> Formate + 2,5-Diamino-6-(5-phospho-D-ribosylamino)pyrimidin-4(3H)-one + 2 Orthophosphate (R00425, EC 3.5.4.25). Catalysed by 3,4-dihydroxy 2-butanone 4-phosphate synthase / GTP cyclohydrolase II: SLNWT_6490.
(2) 2,5-Diamino-6-(5-phospho-D-ribosylamino)pyrimidin-4(3H)-one <=> 5-Amino-6-(5'-phosphoribosylamino)uracil. 2,5-Diamino-6-(5-phospho-D-ribosylamino)pyrimidin-4(3H)-one + H2O <=> 5-Amino-6-(5'-phosphoribosylamino)uracil + Ammonia (R03459, EC 3.5.4.26). Catalysed by diaminohydroxyphosphoribosylaminopyrimidine deaminase / 5-amino-6-(5-phosphoribosylamino)uracil reductase: SLNWT_6487.
(3) 5-Amino-6-(5'-phosphoribosylamino)uracil <=> 5-Amino-6-(5'-phospho-D-ribitylamino)uracil. 5-Amino-6-(5'-phospho-D-ribitylamino)uracil + NADP+ <=> 5-Amino-6-(5'-phosphoribosylamino)uracil + NADPH + H+ (R03458, EC 1.1.1.193). Catalysed by diaminohydroxyphosphoribosylaminopyrimidine deaminase / 5-amino-6-(5-phosphoribosylamino)uracil reductase: SLNWT_6487.
(4) 5-Amino-6-(5'-phospho-D-ribitylamino)uracil <=> 5-Amino-6-(1-D-ribitylamino)uracil. Reaction R07280. No gene is listed for this step.
(5) New starting compound: D-Ribulose 5-phosphate <=> L-3,4-Dihydroxybutan-2-one 4-phosphate. D-Ribulose 5-phosphate <=> L-3,4-Dihydroxybutan-2-one 4-phosphate + Formate (R07281, EC 4.1.99.12). Catalysed by 3,4-dihydroxy 2-butanone 4-phosphate synthase / GTP cyclohydrolase II: SLNWT_6490.
(6) 5-Amino-6-(1-D-ribitylamino)uracil + L-3,4-Dihydroxybutan-2-one 4-phosphate <=> 6,7-Dimethyl-8-(D-ribityl)lumazine. 5-Amino-6-(1-D-ribitylamino)uracil + L-3,4-Dihydroxybutan-2-one 4-phosphate <=> 6,7-Dimethyl-8-(D-ribityl)lumazine + 2 H2O + Orthophosphate (R04457, EC 2.5.1.78). Catalysed by 6,7-dimethyl-8-ribityllumazine synthase: SLNWT_6491.
(7) 6,7-Dimethyl-8-(D-ribityl)lumazine <=> Riboflavin. 2 6,7-Dimethyl-8-(D-ribityl)lumazine <=> Riboflavin + 5-Amino-6-(1-D-ribitylamino)uracil (R00066, EC 2.5.1.9). Catalysed by riboflavin synthase: SLNWT_6488.
(8) Riboflavin <=> FMN. ATP + Riboflavin <=> ADP + FMN (R00549, EC 2.7.1.26). Catalysed by riboflavin kinase / FMN adenylyltransferase: SLNWT_1564.
(9) FMN <=> FAD. ATP + FMN <=> Diphosphate + FAD (R00161, EC 2.7.7.2). Catalysed by riboflavin kinase / FMN adenylyltransferase: SLNWT_1564.

Reaction sequence 55 (genes listed for only part of it)
(1) L-Leucine <=> 4-Methyl-2-oxopentanoate. L-Leucine + 2-Oxoglutarate <=> 4-Methyl-2-oxopentanoate + L-Glutamate (R01090, EC 2.6.1.42). Catalysed by branched-chain amino acid aminotransferase: SLNWT_1709, SLNWT_3909, SLNWT_6391.
(2) 4-Methyl-2-oxopentanoate + Enzyme N6-(lipoyl)lysine => [Dihydrolipoyllysine-residue (2-methylpropanoyl)transferase] S-(3-methylbutanoyl)dihydrolipoyllysine. 4-Methyl-2-oxopentanoate + Thiamin diphosphate <=> 3-Methyl-1-hydroxybutyl-ThPP + CO2 (R07601, EC 1.2.4.4). Catalysed by 2-oxoisovalerate dehydrogenase E1 component subunit alpha: SLNWT_3542, SLNWT_3557; 2-oxoisovalerate dehydrogenase E1 component subunit beta: SLNWT_3543, SLNWT_3556. Then: 3-Methyl-1-hydroxybutyl-ThPP + Enzyme N6-(lipoyl)lysine <=> [Dihydrolipoyllysine-residue (2-methylpropanoyl)transferase] S-(3-methylbutanoyl)dihydrolipoyllysine + Thiamin diphosphate (R07602, EC 1.2.4.4). Catalysed by 2-oxoisovalerate dehydrogenase E1 component subunit alpha: SLNWT_3542, SLNWT_3557; 2-oxoisovalerate dehydrogenase E1 component subunit beta: SLNWT_3543, SLNWT_3556.
(3) [Dihydrolipoyllysine-residue (2-methylpropanoyl)transferase] S-(3-methylbutanoyl)dihydrolipoyllysine <=> 3-Methylbutanoyl-CoA + Enzyme N6-(dihydrolipoyl)lysine. 3-Methylbutanoyl-CoA + Enzyme N6-(dihydrolipoyl)lysine <=> CoA + [Dihydrolipoyllysine-residue (2-methylpropanoyl)transferase] S-(3-methylbutanoyl)dihydrolipoyllysine (R04097, EC 2.3.1.168). Catalysed by 2-oxoisovalerate dehydrogenase E2 component (dihydrolipoyl transacylase): SLNWT_3541, SLNWT_3555.
(4) Enzyme N6-(dihydrolipoyl)lysine <=> Enzyme N6-(lipoyl)lysine. Reaction R07618 (SLNWT_5161, SLNWT_5702), as in step 6 of reaction sequence 2.
(5) From the product of step 3: 3-Methylbutanoyl-CoA <=> 3-Methylcrotonyl-CoA. 3-Methylbutanoyl-CoA + FAD <=> 3-Methylcrotonyl-CoA + FADH2 (R04095, EC 1.3.8.7). Catalysed by acyl-CoA dehydrogenase: SLNWT_0600, SLNWT_4686, SLNWT_5575, SLNWT_6936.
(6) 3-Methylcrotonyl-CoA <=> 3-Methylglutaconyl-CoA. ATP + 3-Methylcrotonyl-CoA + HCO3- <=> ADP + Orthophosphate + 3-Methylglutaconyl-CoA (R04138, EC 6.4.1.4). Catalysed by 3-methylcrotonyl-CoA carboxylase alpha subunit: SLNWT_2336; 3-methylcrotonyl-CoA carboxylase beta subunit: SLNWT_2335.
(7) 3-Methylglutaconyl-CoA <=> (S)-3-Hydroxy-3-methylglutaryl-CoA. Reaction R02085. No gene is listed for this step.
(8) (S)-3-Hydroxy-3-methylglutaryl-CoA <=> Acetoacetate. (S)-3-Hydroxy-3-methylglutaryl-CoA <=> Acetyl-CoA + Acetoacetate (R01360, EC 4.1.3.4). Catalysed by hydroxymethylglutaryl-CoA lyase: SLNWT_2337, SLNWT_6940.

Reaction sequence 56 (genes listed for only part of it)
(1) L-Aspartate <=> 4-Phospho-L-aspartate. Reaction R00480 (SLNWT_3112), as in step 1 of reaction sequence 8.
(2) 4-Phospho-L-aspartate <=> L-Aspartate 4-semialdehyde. Reaction R02291 (SLNWT_3111, SLNWT_5233), as in step 2 of reaction sequence 8.
(3) L-Aspartate 4-semialdehyde <=> L-Homoserine. Reaction R01773 (SLNWT_1945), as in step 3 of reaction sequence 19. Alternatively: Reaction R01775 (SLNWT_1945), as in step 3 of reaction sequence 19.
(4) L-Homoserine <=> O-Succinyl-L-homoserine. Reaction R01777. No gene is listed for this step.
(5) O-Succinyl-L-homoserine <=> L-Cystathionine. O-Succinyl-L-homoserine + L-Cysteine <=> L-Cystathionine + Succinate (R03260, EC 2.5.1.48). Catalysed by cystathionine gamma-synthase: SLNWT_4880.
(6) From the product of step 3: L-Homoserine <=> O-Phospho-L-homoserine. Reaction R01771 (SLNWT_1942), as in step 4 of reaction sequence 19.
(7) O-Phospho-L-homoserine <=> L-Cystathionine. Reaction R13363. No gene is listed for this step.
(8) L-Cystathionine <=> L-Homocysteine. Reaction R01286. No gene is listed for this step.
(9) L-Homocysteine <=> L-Methionine. 5-Methyltetrahydrofolate + L-Homocysteine <=> Tetrahydrofolate + L-Methionine (R00946, EC 2.1.1.13). Catalysed by 5-methyltetrahydrofolate--homocysteine methyltransferase: SLNWT_6244. Alternatively: 5-Methyltetrahydropteroyltri-L-glutamate + L-Homocysteine <=> Tetrahydropteroyltri-L-glutamate + L-Methionine (R04405, EC 2.1.1.14). Catalysed by 5-methyltetrahydropteroyltriglutamate--homocysteine methyltransferase: SLNWT_0718.

Reaction sequence 57 (genes listed for only part of it)
(1) Phenylacetic acid <=> Phenylacetyl-CoA. ATP + Phenylacetic acid + CoA <=> AMP + Diphosphate + Phenylacetyl-CoA (R02539, EC 6.2.1.30). Catalysed by phenylacetate-CoA ligase: SLNWT_0302.
(2) Phenylacetyl-CoA <=> 2-(1,2-Epoxy-1,2-dihydrophenyl)acetyl-CoA. Phenylacetyl-CoA + Oxygen + NADPH + H+ <=> 2-(1,2-Epoxy-1,2-dihydrophenyl)acetyl-CoA + H2O + NADP+ (R09838, EC 1.14.13.149). Catalysed by ring-1,2-phenylacetyl-CoA epoxidase subunit PaaA: SLNWT_3566; ring-1,2-phenylacetyl-CoA epoxidase subunit PaaB: SLNWT_3567; ring-1,2-phenylacetyl-CoA epoxidase subunit PaaC: SLNWT_3568; ring-1,2-phenylacetyl-CoA epoxidase subunit PaaD: SLNWT_3569; ring-1,2-phenylacetyl-CoA epoxidase subunit PaaE: SLNWT_3570.
(3) 2-(1,2-Epoxy-1,2-dihydrophenyl)acetyl-CoA <=> 2-Oxepin-2(3H)-ylideneacetyl-CoA (R09837, EC 5.3.3.18). Catalysed by 2-(1,2-epoxy-1,2-dihydrophenyl)acetyl-CoA isomerase: SLNWT_0044, SLNWT_0063, SLNWT_2171.
(4) 2-Oxepin-2(3H)-ylideneacetyl-CoA <=> 3-Oxo-5,6-dehydrosuberyl-CoA semialdehyde. Reaction R09836. No gene is listed for this step.
(5) 3-Oxo-5,6-dehydrosuberyl-CoA semialdehyde <=> 3-Oxo-5,6-dehydrosuberyl-CoA. Reaction R09820. No gene is listed for this step.
(6) 3-Oxo-5,6-dehydrosuberyl-CoA <=> 5-Carboxy-2-pentenoyl-CoA. 3-Oxo-5,6-dehydrosuberyl-CoA + CoA <=> 5-Carboxy-2-pentenoyl-CoA + Acetyl-CoA (R09839, EC 2.3.1.223). Catalysed by 2-(1,2-epoxy-1,2-dihydrophenyl)acetyl-CoA isomerase: SLNWT_0044, SLNWT_0063, SLNWT_2171.
(7) 5-Carboxy-2-pentenoyl-CoA <=> (3S)-3-Hydroxyadipyl-CoA. 5-Carboxy-2-pentenoyl-CoA + H2O <=> (3S)-3-Hydroxyadipyl-CoA (R06942, EC 4.2.1.17). Catalysed by enoyl-CoA hydratase: SLNWT_1815, SLNWT_6769; 3-hydroxyacyl-CoA dehydrogenase / enoyl-CoA hydratase / 3-hydroxybutyryl-CoA epimerase: SLNWT_0400.
(8) (3S)-3-Hydroxyadipyl-CoA <=> 3-Oxoadipyl-CoA. (3S)-3-Hydroxyadipyl-CoA + NAD+ <=> 3-Oxoadipyl-CoA + NADH + H+ (R06941, EC 1.1.1.157, 1.1.1.35). Catalysed by 3-hydroxybutyryl-CoA dehydrogenase: SLNWT_0282, SLNWT_0462, SLNWT_1906, SLNWT_3559, SLNWT_6315, SLNWT_6751, SLNWT_6869; 3-hydroxyacyl-CoA dehydrogenase / enoyl-CoA hydratase / 3-hydroxybutyryl-CoA epimerase: SLNWT_0400.
(9) 3-Oxoadipyl-CoA <=> Succinyl-CoA. Succinyl-CoA + Acetyl-CoA <=> CoA + 3-Oxoadipyl-CoA (R00829, EC 2.3.1.16). Catalysed by acetyl-CoA acyltransferase: SLNWT_0055, SLNWT_0812, SLNWT_6938.

Reaction sequence 58 (genes listed for only part of it)
(1) Phosphoenolpyruvate + D-Erythrose 4-phosphate <=> 2-Dehydro-3-deoxy-D-arabino-heptonate 7-phosphate. Phosphoenolpyruvate + D-Erythrose 4-phosphate + H2O <=> 2-Dehydro-3-deoxy-D-arabino-heptonate 7-phosphate + Orthophosphate (R01826, EC 2.5.1.54). Catalysed by 3-deoxy-7-phosphoheptulonate synthase: SLNWT_0236, SLNWT_5767.
(2) 2-Dehydro-3-deoxy-D-arabino-heptonate 7-phosphate <=> 3-Dehydroquinate. 2-Dehydro-3-deoxy-D-arabino-heptonate 7-phosphate <=> 3-Dehydroquinate + Orthophosphate (R03083, EC 4.2.3.4). Catalysed by 3-dehydroquinate synthase: SLNWT_6444.
(3) 3-Dehydroquinate <=> 3-Dehydroshikimate. 3-Dehydroquinate <=> 3-Dehydroshikimate + H2O (R03084, EC 4.2.1.10). Catalysed by 3-dehydroquinate dehydratase II: SLNWT_5942.
(4) 3-Dehydroshikimate <=> Shikimate. Reaction R02413. No gene is listed for this step.
(5) Shikimate <=> Shikimate 3-phosphate. ATP + Shikimate <=> ADP + Shikimate 3-phosphate (R02412, EC 2.7.1.71). Catalysed by shikimate kinase: SLNWT_6443.
(6) Shikimate 3-phosphate <=> 5-O-(1-Carboxyvinyl)-3-phosphoshikimate. Phosphoenolpyruvate + Shikimate 3-phosphate <=> Orthophosphate + 5-O-(1-Carboxyvinyl)-3-phosphoshikimate (R03460, EC 2.5.1.19). Catalysed by 3-phosphoshikimate 1-carboxyvinyltransferase: SLNWT_2082, SLNWT_3229.
(7) 5-O-(1-Carboxyvinyl)-3-phosphoshikimate <=> Chorismate. 5-O-(1-Carboxyvinyl)-3-phosphoshikimate <=> Chorismate + Orthophosphate (R01714, EC 4.2.3.5). Catalysed by chorismate synthase: SLNWT_6442.

Reaction sequence 59
(1) Chorismate <=> Anthranilate. Chorismate + Ammonia <=> Anthranilate + Pyruvate + H2O (R00985, EC 4.1.3.27). Catalysed by anthranilate synthase component I: SLNWT_5853. Alternatively: Chorismate + L-Glutamine <=> Anthranilate + Pyruvate + L-Glutamate (R00986, EC 4.1.3.27). Catalysed by anthranilate synthase component I: SLNWT_5853.
(2) Anthranilate <=> N-(5-Phospho-D-ribosyl)anthranilate. N-(5-Phospho-D-ribosyl)anthranilate + Diphosphate <=> Anthranilate + 5-Phospho-alpha-D-ribose 1-diphosphate (R01073, EC 2.4.2.18). Catalysed by anthranilate phosphoribosyltransferase: SLNWT_5736.
(3) N-(5-Phospho-D-ribosyl)anthranilate <=> 1-(2-Carboxyphenylamino)-1-deoxy-D-ribulose 5-phosphate (R03509, EC 5.3.1.24). Catalysed by phosphoribosyl isomerase A: SLNWT_5846.
(4) 1-(2-Carboxyphenylamino)-1-deoxy-D-ribulose 5-phosphate <=> Indoleglycerol phosphate. 1-(2-Carboxyphenylamino)-1-deoxy-D-ribulose 5-phosphate <=> Indoleglycerol phosphate + CO2 + H2O (R03508, EC 4.1.1.48). Catalysed by indole-3-glycerol phosphate synthase: SLNWT_5857.
(5) Indoleglycerol phosphate <=> L-Tryptophan. L-Serine + Indoleglycerol phosphate <=> L-Tryptophan + D-Glyceraldehyde 3-phosphate + H2O (R02722, EC 4.2.1.20). Catalysed by tryptophan synthase alpha chain: SLNWT_1357, SLNWT_5860; tryptophan synthase beta chain: SLNWT_5859.

Reaction sequence 60
(1) L-Glutamine <=> Carbamoyl phosphate. Reaction R00575 (SLNWT_6455, SLNWT_6454), as in step 2 of reaction sequence 24.
(2) Carbamoyl phosphate <=> N-Carbamoyl-L-aspartate. Carbamoyl phosphate + L-Aspartate <=> Orthophosphate + N-Carbamoyl-L-aspartate (R01397, EC 2.1.3.2). Catalysed by aspartate carbamoyltransferase catalytic subunit: SLNWT_6451.
(3) N-Carbamoyl-L-aspartate <=> (S)-Dihydroorotate. (S)-Dihydroorotate + H2O <=> N-Carbamoyl-L-aspartate (R01993, EC 3.5.2.3). Catalysed by dihydroorotase: SLNWT_5644, SLNWT_6452.
(4) (S)-Dihydroorotate <=> Orotate. (S)-Dihydroorotate + Quinone <=> Orotate + Hydroquinone (R01868, EC 1.3.5.2). Catalysed by dihydroorotate dehydrogenase: SLNWT_6456.
(5) Orotate + 5-Phospho-alpha-D-ribose 1-diphosphate <=> Orotidine 5'-phosphate. Orotidine 5'-phosphate + Diphosphate <=> Orotate + 5-Phospho-alpha-D-ribose 1-diphosphate (R01870, EC 2.4.2.10). Catalysed by orotate phosphoribosyltransferase: SLNWT_3144.
(6) Orotidine 5'-phosphate <=> UMP. Orotidine 5'-phosphate <=> UMP + CO2 (R00965, EC 4.1.1.23). Catalysed by orotidine-5'-phosphate decarboxylase: SLNWT_6457.

Reaction sequence 61
(1) 5-Amino-6-(1-D-ribitylamino)uracil <=> 5-Amino-5-(4-hydroxybenzyl)-6-(D-ribitylimino)-5,6-dihydrouracil. 5-Amino-6-(1-D-ribitylamino)uracil + L-Tyrosine + S-Adenosyl-L-methionine <=> 5-Amino-5-(4-hydroxybenzyl)-6-(D-ribitylimino)-5,6-dihydrouracil + Iminoglycine + L-Methionine + 5'-Deoxyadenosine (R12161, EC 2.5.1.147). Catalysed by FO synthase: SLNWT_4334.
(2) 5-Amino-5-(4-hydroxybenzyl)-6-(D-ribitylimino)-5,6-dihydrouracil <=> 7,8-Didemethyl-8-hydroxy-5-deazariboflavin. 5-Amino-5-(4-hydroxybenzyl)-6-(D-ribitylimino)-5,6-dihydrouracil + S-Adenosyl-L-methionine <=> 7,8-Didemethyl-8-hydroxy-5-deazariboflavin + Ammonia + L-Methionine + 5'-Deoxyadenosine (R12162, EC 4.3.1.32). Catalysed by FO synthase: SLNWT_4334.
(3) New starting compound: (2S)-2-Phospholactate <=> (2S)-Lactyl-2-diphospho-5'-guanosine. (2S)-2-Phospholactate + GTP <=> (2S)-Lactyl-2-diphospho-5'-guanosine + Diphosphate (R09397, EC 2.7.7.68). Catalysed by 2-phospho-L-lactate/phosphoenolpyruvate guanylyltransferase: SLNWT_1680.
(4) (2S)-Lactyl-2-diphospho-5'-guanosine + 7,8-Didemethyl-8-hydroxy-5-deazariboflavin <=> Coenzyme F420-0. 7,8-Didemethyl-8-hydroxy-5-deazariboflavin + (2S)-Lactyl-2-diphospho-5'-guanosine <=> Coenzyme F420-0 + GMP (R09398, EC 2.7.8.28). Catalysed by LPPG:FO 2-phospho-L-lactate transferase: SLNWT_2576.
(5) Coenzyme F420-0 <=> Coenzyme F420-1. Coenzyme F420-0 + GTP + L-Glutamate <=> Coenzyme F420-1 + GDP + Orthophosphate (R09399, EC 6.3.2.31). Catalysed by dehydro coenzyme F420 reductase / coenzyme F420-0:L-glutamate ligase / coenzyme F420-1:gamma-L-glutamate ligase: SLNWT_2577.
(6) Coenzyme F420-1 <=> Coenzyme F420. Coenzyme F420-1 + GTP + L-Glutamate <=> Coenzyme F420 + GDP + Orthophosphate (R09400, EC 6.3.2.34). Catalysed by dehydro coenzyme F420 reductase / coenzyme F420-0:L-glutamate ligase / coenzyme F420-1:gamma-L-glutamate ligase: SLNWT_2577.

Reaction sequence 62 (genes listed for only part of it)
(1) alpha-D-Sedoheptulopyranose 7-phosphate <=> 2-epi-5-epi-Valiolone. alpha-D-Sedoheptulopyranose 7-phosphate <=> 2-epi-5-epi-Valiolone + Orthophosphate (R10937, EC 4.2.3.152). Catalysed by 2-epi-5-epi-valiolone synthase: SLNWT_0595.
(2) 2-epi-5-epi-Valiolone <=> 2-epi-5-epi-Valiolone 7-phosphate. ATP + 2-epi-5-epi-Valiolone <=> ADP + 2-epi-5-epi-Valiolone 7-phosphate (R11185, EC 2.7.1.188). Catalysed by 2-epi-5-epi-valiolone 7-kinase: SLNWT_0590.
(3) 2-epi-5-epi-Valiolone 7-phosphate <=> 5-epi-Valiolone 7-phosphate (R11081, EC 5.1.3.35). Catalysed by 2-epi-5-epi-valiolone 7-phosphate 2-epimerase: SLNWT_0593.
(4) 5-epi-Valiolone 7-phosphate <=> 5-epi-Valiolol 7-phosphate. 5-epi-Valiolone 7-phosphate + NADH + H+ <=> 5-epi-Valiolol 7-phosphate + NAD+ (R11243, EC 1.1.1.-). Catalysed by 2-epi-valiolone-7-phosphate 1-reductase: SLNWT_0591.
(5) 5-epi-Valiolol 7-phosphate <=> 1-epi-Valienol 7-phosphate (R11244). Catalysed by cyclitol oxidoreductase: SLNWT_0592.
(6) 1-epi-Valienol 7-phosphate <=> 1,7-Diphospho-1-epi-valienol. Reaction R11245. No gene is listed for this step.
(7) 1,7-Diphospho-1-epi-valienol <=> NDP-1-epi-valienol 7-phosphate. 1,7-Diphospho-1-epi-valienol + Nucleoside triphosphate <=> NDP-1-epi-valienol 7-phosphate + Diphosphate (R11246, EC 2.7.7.91). Catalysed by valienol-1-phosphate guanylyltransferase: SLNWT_0584.
(8) dTDP-4-amino-4,6-dideoxy-D-glucose + NDP-1-epi-valienol 7-phosphate <=> dTDP-acarviose-7-phosphate. Reaction R11247. No gene is listed for this step.
(9) dTDP-acarviose-7-phosphate <=> Acarbose 7IV-phosphate. Reaction R11248. No gene is listed for this step.
(10) Acarbose 7IV-phosphate <=> Acarbose. Reaction R11305. No gene is listed for this step.

Reaction sequence 63 (genes listed for only part of it)
(1) Chorismate <=> 2-Amino-2-deoxyisochorismate. 2-Amino-2-deoxyisochorismate + L-Glutamate <=> Chorismate + L-Glutamine (R08956, EC 2.6.1.86). Catalysed by 2-amino-4-deoxychorismate synthase: SLNWT_4920, SLNWT_5765.
(2) 2-Amino-2-deoxyisochorismate <=> (5S,6S)-6-Amino-5-hydroxycyclohexa-1,3-diene-1-carboxylate. 2-Amino-2-deoxyisochorismate + H2O <=> (5S,6S)-6-Amino-5-hydroxycyclohexa-1,3-diene-1-carboxylate + Pyruvate (R11463, EC 3.3.2.15). Catalysed by trans-2,3-dihydro-3-hydroxyanthranilic acid synthase: SLNWT_4919.
(3) (5S,6S)-6-Amino-5-hydroxycyclohexa-1,3-diene-1-carboxylate <=> (1R,6S)-6-Amino-5-oxocyclohex-2-ene-1-carboxylate (R09707, EC 5.3.3.17). Catalysed by trans-2,3-dihydro-3-hydroxyanthranilate isomerase: SLNWT_0235.
(4) (1R,6S)-6-Amino-5-oxocyclohex-2-ene-1-carboxylate <=> (1R,5aS,6R)-4a-Hydroxy-1,4,4a,5,5a,6,9,10a-octahydrophenazine-1,6-dicarboxylate. 2 (1R,6S)-6-Amino-5-oxocyclohex-2-ene-1-carboxylate <=> (1R,5aS,6R)-4a-Hydroxy-1,4,4a,5,5a,6,9,10a-octahydrophenazine-1,6-dicarboxylate + H2O (R11568). Catalysed by phenazine biosynthesis protein: SLNWT_7307.
(5) (1R,5aS,6R)-4a-Hydroxy-1,4,4a,5,5a,6,9,10a-octahydrophenazine-1,6-dicarboxylate <=> (1R,6R)-1,4,5,5a,6,9-Hexahydrophenazine-1,6-dicarboxylate. (1R,5aS,6R)-4a-Hydroxy-1,4,4a,5,5a,6,9,10a-octahydrophenazine-1,6-dicarboxylate <=> (1R,6R)-1,4,5,5a,6,9-Hexahydrophenazine-1,6-dicarboxylate + H2O (R11569). Catalysed by phenazine biosynthesis protein: SLNWT_7307.
(6) (1R,6R)-1,4,5,5a,6,9-Hexahydrophenazine-1,6-dicarboxylate <=> (1R,10aS)-1,4,10,10a-Tetrahydrophenazine-1-carboxylate. (1R,6R)-1,4,5,5a,6,9-Hexahydrophenazine-1,6-dicarboxylate + Oxygen <=> (1R,10aS)-1,4,10,10a-Tetrahydrophenazine-1-carboxylate + Hydrogen peroxide + CO2 (R11570). Non-enzymatic.
(7) (1R,10aS)-1,4,10,10a-Tetrahydrophenazine-1-carboxylate <=> (10aS)-10,10a-Dihydrophenazine-1-carboxylate. (1R,10aS)-1,4,10,10a-Tetrahydrophenazine-1-carboxylate + Oxygen <=> (10aS)-10,10a-Dihydrophenazine-1-carboxylate + Hydrogen peroxide (R11491, EC 1.10.3.16). Catalysed by dihydrophenazinedicarboxylate synthase: SLNWT_0234.
(8) (10aS)-10,10a-Dihydrophenazine-1-carboxylate <=> 5,10-Dihydrophenazine-1-carboxylate (R11576). Non-enzymatic.
(9) 5,10-Dihydrophenazine-1-carboxylate <=> Phenazine-1-carboxylate. 5,10-Dihydrophenazine-1-carboxylate + Oxygen <=> Phenazine-1-carboxylate + Hydrogen peroxide (R11577). Non-enzymatic.
(10) Phenazine-1-carboxylate <=> 5-Methylphenazine-1-carboxylate. Reaction R11533. No gene is listed for this step.
(11) 5-Methylphenazine-1-carboxylate <=> Pyocyanine. Reaction R11346. No gene is listed for this step.

Reaction sequence 64 (genes listed for only part of it)
(1) Sulfur-carrier protein <=> Adenylyl-[sulfur-carrier protein]. Reaction R07459. No gene is listed for this step.
(2) Adenylyl-[sulfur-carrier protein] <=> Thiocarboxy-[sulfur-carrier protein]. Reaction R07461. No gene is listed for this step.
(3) New starting compound: Glycine <=> Iminoglycine. Glycine + Oxygen <=> Iminoglycine + Hydrogen peroxide (R07463, EC 1.4.3.19). Catalysed by glycine oxidase: SLNWT_5775.
(4) 1-Deoxy-D-xylulose 5-phosphate + Iminoglycine + Thiocarboxy-[sulfur-carrier protein] <=> 2-[(2R,5Z)-2-Carboxy-4-methylthiazol-5(2H)-ylidene]ethyl phosphate. 1-Deoxy-D-xylulose 5-phosphate + Iminoglycine + Thiocarboxy-[sulfur-carrier protein] <=> 2-[(2R,5Z)-2-Carboxy-4-methylthiazol-5(2H)-ylidene]ethyl phosphate + Sulfur-carrier protein + 2 H2O (R10247, EC 2.8.1.10). Catalysed by thiazole synthase: SLNWT_5774.
(5) 2-[(2R,5Z)-2-Carboxy-4-methylthiazol-5(2H)-ylidene]ethyl phosphate <=> 2-(2-Carboxy-4-methylthiazol-5-yl)ethyl phosphate. Reaction R09977. No gene is listed for this step.
(6) New starting compound: Aminoimidazole ribotide <=> 4-Amino-2-methyl-5-(phosphooxymethyl)pyrimidine. Aminoimidazole ribotide + S-Adenosyl-L-methionine <=> 4-Amino-2-methyl-5-(phosphooxymethyl)pyrimidine + 5'-Deoxyadenosine + L-Methionine + Formate + CO (R03472, EC 4.1.99.17). Catalysed by phosphomethylpyrimidine synthase: SLNWT_3700.
(7) 4-Amino-2-methyl-5-(phosphooxymethyl)pyrimidine <=> 4-Amino-5-hydroxymethyl-2-methylpyrimidine diphosphate. ATP + 4-Amino-2-methyl-5-(phosphooxymethyl)pyrimidine <=> ADP + 4-Amino-5-hydroxymethyl-2-methylpyrimidine diphosphate (R04509, EC 2.7.4.7). Catalysed by hydroxymethylpyrimidine/phosphomethylpyrimidine kinase: SLNWT_1673.
(8) 4-Amino-5-hydroxymethyl-2-methylpyrimidine diphosphate + 2-(2-Carboxy-4-methylthiazol-5-yl)ethyl phosphate <=> Thiamin monophosphate. 4-Amino-5-hydroxymethyl-2-methylpyrimidine diphosphate + 2-(2-Carboxy-4-methylthiazol-5-yl)ethyl phosphate <=> Thiamin monophosphate + Diphosphate + CO2 (R10712, EC 2.5.1.3). Catalysed by thiamine-phosphate pyrophosphorylase: SLNWT_5779.
(9) Thiamin monophosphate <=> Thiamin diphosphate. ATP + Thiamin monophosphate <=> ADP + Thiamin diphosphate (R00617, EC 2.7.4.16). Catalysed by thiamine-monophosphate kinase: SLNWT_1674.

Reaction sequence 65 (genes listed for only part of it)
(1) Betaine <=> N,N-Dimethylglycine. Reaction R13016. No gene is listed for this step.
(2) N,N-Dimethylglycine <=> Sarcosine. N,N-Dimethylglycine + Tetrahydrofolate + Oxygen <=> Sarcosine + 5,10-Methylenetetrahydrofolate + Hydrogen peroxide (R01564, EC 1.5.3.10). Catalysed by dimethylglycine oxidase: SLNWT_1480.
(3) Sarcosine <=> Glycine. Sarcosine + H2O + Oxygen <=> Glycine + Formaldehyde + Hydrogen peroxide (R00610, EC 1.5.3.1). Catalysed by sarcosine oxidase: SLNWT_0092; sarcosine oxidase, subunit alpha: SLNWT_1484; sarcosine oxidase, subunit beta: SLNWT_1482; sarcosine oxidase, subunit delta: SLNWT_1483; sarcosine oxidase, subunit gamma: SLNWT_1485. Alternatively: Sarcosine + Tetrahydrofolate + Oxygen <=> Glycine + 5,10-Methylenetetrahydrofolate + Hydrogen peroxide (R12967, EC 1.5.3.24). Catalysed by sarcosine oxidase, subunit alpha: SLNWT_1484; sarcosine oxidase, subunit beta: SLNWT_1482; sarcosine oxidase, subunit delta: SLNWT_1483; sarcosine oxidase, subunit gamma: SLNWT_1485.
(4) Glycine <=> L-Serine. 5,10-Methylenetetrahydrofolate + Glycine + H2O <=> Tetrahydrofolate + L-Serine (R00945, EC 2.1.2.1). Catalysed by glycine hydroxymethyltransferase: SLNWT_1481, SLNWT_1786, SLNWT_1931.
(5) L-Serine <=> Pyruvate. L-Serine <=> Pyruvate + Ammonia (R00220, EC 4.3.1.17, 4.3.1.19). Catalysed by L-serine dehydratase: SLNWT_1787; threonine dehydratase: SLNWT_4884.

Reaction sequence 66 (genes listed for only part of it)
(1) L-Tryptophan <=> L-Formylkynurenine. L-Tryptophan + Oxygen <=> L-Formylkynurenine (R00678, EC 1.13.11.11). Catalysed by tryptophan 2,3-dioxygenase: SLNWT_3137.
(2) L-Formylkynurenine <=> L-Kynurenine. Reaction R01959. No gene is listed for this step.
(3) L-Kynurenine <=> 3-Hydroxy-L-kynurenine. Reaction R01960. No gene is listed for this step.
(4) 3-Hydroxy-L-kynurenine <=> 3-Hydroxyanthranilate. 3-Hydroxy-L-kynurenine + H2O <=> 3-Hydroxyanthranilate + L-Alanine (R02668, EC 3.7.1.3). Catalysed by kynureninase: SLNWT_3136.
(5) 3-Hydroxyanthranilate <=> 2-Amino-3-carboxymuconate semialdehyde. Reaction R02665. No gene is listed for this step.
(6) 2-Amino-3-carboxymuconate semialdehyde <=> Quinolinate. Quinolinate + H2O <=> 2-Amino-3-carboxymuconate semialdehyde (R04293). Non-enzymatic.
(7) Quinolinate <=> Nicotinate D-ribonucleotide. Reaction R03348 (SLNWT_2882), as in step 3 of reaction sequence 29.
(8) Nicotinate D-ribonucleotide <=> Deamino-NAD+. Reaction R03005 (SLNWT_5298, SLNWT_6113), as in step 4 of reaction sequence 29.
(9) Deamino-NAD+ <=> NAD+. Reaction R00257 (SLNWT_5637), as in step 5 of reaction sequence 29.

Reaction sequence 67 (genes listed for only part of it)
(1) Oxaloacetate + Propanoyl-CoA <=> 2-Methylcitrate. Reaction R00931. No gene is listed for this step.
(2) 2-Methylcitrate <=> 2-Methyl-trans-aconitate. Reaction R11263. No gene is listed for this step.

This pathway is Metabolic pathways - Streptomyces albus.
KEGG pathway sals01100
